One subsystem of KBase model GCF_000024205.1, a genome-scale metabolic model of Desulfofarcimen acetoxidans DSM 771: 11 reactions and 9 genes.
The model file names no subsystems; reactions are grouped by the subsystem or pathway that their identifiers have in BiGG, VMH, KEGG or MetaCyc, so a group may be only a fragment of its pathway.

1. CoA:apo-[acyl-carrier-protein] pantetheinephosphotransferase, EC 2.7.8.-, 2.7.8.7
   CoA + apo-ACP ⇌ Adenosine 3-5-bisphosphate + ACP  (cytosol)
   Genes: DTOX_RS18305

2. ATP:pantothenate 4'-phosphotransferase, EC 2.7.1.33
   ATP + PAN ⇌ ADP + H+ + 4-phosphopantothenate  (cytosol)
   Genes: DTOX_RS01225

3. (R)-4'-Phosphopantothenate:L-cysteine ligase, EC 6.3.2.5
   CTP + L-Cysteine + 4-phosphopantothenate → PPi + CMP + 2 H+ + (R)-4'-Phosphopantothenoyl-L-cysteine  (cytosol)
   Genes: DTOX_RS11340

4. N-[(R)-4'-Phosphopantothenoyl]-L-cysteine carboxy-lyase, EC 4.1.1.36
   H+ + (R)-4'-Phosphopantothenoyl-L-cysteine → CO2 + Phosphopantetheine  (cytosol)
   Genes: DTOX_RS11340

5. ATP:pantetheine-4'-phosphate adenylyltransferase, EC 2.7.7.3
   ATP + Phosphopantetheine ⇌ PPi + Dephospho-CoA  (cytosol)
   Genes: DTOX_RS05625

6. ATP:dephospho-CoA 3'-phosphotransferase, EC 2.7.1.24
   ATP + Dephospho-CoA → ADP + CoA + H+  (cytosol)
   Genes: DTOX_RS11845

7. (R)-4'-Phosphopantothenate:L-cysteine ligase, EC 6.3.2.5, 6.3.2.51
   ATP + L-Cysteine + 4-phosphopantothenate → PPi + AMP + 2 H+ + (R)-4'-Phosphopantothenoyl-L-cysteine  (cytosol)
   Genes: DTOX_RS11340

8. (R)-Pantoate:NADP+ 2-oxidoreductase, EC 1.1.1.169
   NADP + Pantoate ⇌ NADPH + H+ + 2-Dehydropantoate  (cytosol)
   Genes: DTOX_RS02915 or DTOX_RS07645

9. 5,10-Methylenetetrahydrofolate:3-methyl-2-oxobutanoate hydroxymethyltransferase, EC 2.1.2.11
   H2O + 3-Methyl-2-oxobutanoate + 5-10-Methylenetetrahydrofolate ⇌ Tetrahydrofolate + 2-Dehydropantoate  (cytosol)
   Genes: DTOX_RS01195

10. 2,3-Dihydroxy-3-methylbutanoate:NADP+ oxidoreductase (isomerizing), EC 1.1.1.86
   NADPH + H+ + ALCTT ⇌ NADP + 2,3-Dihydroxy-isovalerate  (cytosol)
   Genes: DTOX_RS02915

11. 2,3-Dihydroxy-3-methylbutanoate hydro-lyase, EC 4.2.1.9
   2,3-Dihydroxy-isovalerate → H2O + 3-Methyl-2-oxobutanoate  (cytosol)
   Genes: DTOX_RS02900

Subsystem: Pantothenate and CoA biosynthesis